One subsystem of 230658.4 (emmamglass/ProbioticsAndWomensHealth), a genome-scale metabolic model of Paraeggerthella hongkongensis: 18 reactions and 20 genes.
The model file names no subsystems; reactions are grouped by the subsystem or pathway that their identifiers have in BiGG, VMH, KEGG or MetaCyc, so a group may be only a fragment of its pathway.
The model names genes by KEGG entries, such as ele:Elen_2116. These are probably homologs, not this organism's own genes.

1. Rxnbwi-19.X, EC 2.7.1.23
   ATP + NAD ⇌ ADP + NADP + H+  (cytosol)
   Genes: ele:Elen_2116

2. 2,5-Dihydroxypyridine:Oxygen 5,6-Oxidoreductase, EC 1.13.11.9
   2,5-Dihydroxypyridine + O2 → N-Formyl maleamic acid + H+  (cytosol)
   Genes: has:Halsa_0295

3. NAD diphosphatase, EC 3.6.1.22, 3.6.1.9
   H2O + NAD → AMP + 2 H+ + Nicotinamide ribonucleotide  (cytosol)
   Genes: roo:G5S37_30000 or fbu:UJ101_01611

4. Atp:Nicotinamide-Nucleotide Adenylyltransferase, Nucleus, EC 2.7.7.1, 2.7.7.18
   Nicotinamide ribonucleotide + ATP ⇌ NAD + PPi  (cytosol)
   Genes: mul:MUL_3692 or cpro:CPRO_05830 or ele:Elen_2008

5. Nicotinamide-D-ribonucleotide amidohydrolase, EC 3.5.1.42
   H2O + Nicotinamide ribonucleotide ⇌ NH3 + Nicotinate ribonucleotide  (cytosol)
   Genes: ele:Elen_1620

6. Atp:Nicotinamide-Nucleotide Adenylyltransferase, Nucleus, EC 2.7.7.1, 2.7.7.18
   Nicotinate ribonucleotide + ATP → Deamido-NAD + PPi  (cytosol)
   Genes: mul:MUL_3692 or cpro:CPRO_05830 or ele:Elen_2008

7. Nad(+) Synthase (Glutamine-Hydrolysing), EC 6.3.5.1
   H2O + ATP + L-Glutamine + Deamido-NAD → NAD + PPi + AMP + L-Glutamate + 2 H+  (cytosol)
   Genes: gpa:GPA_15790

8. Deamino-NAD+ nucleotidohydrolase, EC 3.6.1.22, 3.6.1.9
   H2O + Deamido-NAD ⇌ AMP + 2 H+ + Nicotinate ribonucleotide  (cytosol)
   Genes: roo:G5S37_30000 or fbu:UJ101_01611

9. Nicotinate D-ribonucleotide phosphohydrolase, EC 3.1.3.5
   H2O + Nicotinate ribonucleotide → Phosphate + Nicotinate D-ribonucleoside  (cytosol)
   Genes: gpa:GPA_27650 or ele:Elen_0193 or emt:CPZ25_014430

10. Nicotinate D-ribonucleoside:orthophosphate ribosyltransferase, EC 2.4.2.1
   Nicotinate D-ribonucleoside + Phosphate ⇌ Niacin + H+ + Ribose 1-phosphate  (cytosol)
   Genes: ols:Olsu_1422 or ele:Elen_1889

11. Nicotinamidase, EC 3.5.1.19, 3.5.1.4
   H2O + Nicotinamide ⇌ NH3 + Niacin  (cytosol)
   Genes: eyy:EGYY_23590

12. Nicotinate Phosphoribosyltransferase, EC 2.4.2.11
   PPi + Nicotinate ribonucleotide ⇌ PRPP + Niacin  (cytosol)
   Genes: aaxa:NCTC10138_01451 or ele:Elen_1148

13. N-Ribosylnicotinamide:orthophosphate ribosyltransferase, EC 2.4.2.1
   N-Ribosylnicotinamide + Phosphate ⇌ Nicotinamide + H+ + Ribose 1-phosphate  (cytosol)
   Genes: ols:Olsu_1422 or ele:Elen_1889

14. Nicotinamide ribonucleotide phosphohydrolase, EC 3.1.3.5
   H2O + Nicotinamide ribonucleotide ⇌ Phosphate + N-Ribosylnicotinamide  (cytosol)
   Genes: gpa:GPA_27650 or ele:Elen_0193 or emt:CPZ25_014430

15. L-aspartate:NADP+ oxidoreductase (deaminating), EC 1.4.1.21
   NADP + L-Aspartate ⇌ NADPH + H+ + Iminoaspartate  (cytosol)
   Genes: ldn:H9L06_04415

16. Quinolinate Synthase, EC 2.5.1.72
   Iminoaspartate + Glycerone-phosphate → 2 H2O + Phosphate + H+ + Quinolinate  (cytosol)
   Genes: saga:M5M_19155

17. L-aspartate:NAD+ oxidoreductase (deaminating), EC 1.4.1.21
   NAD + L-Aspartate ⇌ NADH + H+ + Iminoaspartate  (cytosol)
   Genes: ldn:H9L06_04415

18. L-Aspartate Oxidase, EC 1.4.3.16
   O2 + L-Aspartate → H2O2 + Iminoaspartate  (cytosol)
   Genes: mthn:4412656_02022

Subsystem: Nicotinate and nicotinamide metabolism